2702.483 (emmamglass/bacterialvaginosis_interactions): genome-scale metabolic model of Gardnerella vaginalis
File 2702.483.sbml in the GitHub repository emmamglass/bacterialvaginosis_interactions.

The model has 757 reactions, 817 metabolites and 309 genes. Metabolites by compartment: cytosol 706, extracellular 111.
The model file names no subsystems; reactions are grouped by the subsystem or pathway that their identifiers have in BiGG, VMH, KEGG or MetaCyc, so a group may be only a fragment of its pathway.

Subsystems (reactions, genes):
- Exchange and demand reactions: 112, 0
- Reactions with no subsystem: 106, 31
- Transport: 63, 0
- Purine metabolism: 53, 44
- Fatty acid biosynthesis: 33, 3
- Pyrimidine metabolism: 31, 30
- Metabolism of xenobiotics by cytochrome P450: 20, 2
- Glycolysis / Gluconeogenesis: 16, 23
- Phenylalanine, tyrosine and tryptophan biosynthesis: 14, 13
- One carbon pool by folate: 14, 9
- Amino sugar and nucleotide sugar metabolism: 12, 11
- Pentose phosphate pathway: 11, 18
- Cysteine and methionine metabolism: 11, 10
- Arginine and proline metabolism: 10, 7
- Nicotinate and nicotinamide metabolism: 10, 12
- Alanine, aspartate and glutamate metabolism: 9, 11
- Glycine, serine and threonine metabolism: 8, 9
- Peptidoglycan biosynthesis: 8, 6
- Porphyrin and chlorophyll metabolism: 7, 8
- Thiamine metabolism: 7, 5
- Starch and sucrose metabolism: 7, 12
- Phenylalanine metabolism: 7, 5
- Fructose and mannose metabolism: 6, 6
- Streptomycin biosynthesis: 6, 8
- Pantothenate and CoA biosynthesis: 6, 4
- Terpenoid backbone biosynthesis: 6, 4
- Sphingolipid metabolism: 6, 3
- Glycerophospholipid metabolism: 6, 4
- Folate biosynthesis: 5, 2
- Riboflavin metabolism: 5, 4
- Galactose metabolism: 4, 4
- Glycerolipid metabolism: 4, 5
- Propanoate metabolism: 4, 4
- Butanoate metabolism: 4, 3
- Selenocompound metabolism: 4, 6
- Glyoxylate and dicarboxylate metabolism: 4, 5
- Drug metabolism - cytochrome P450: 4, 2
- Valine, leucine and isoleucine biosynthesis: 4, 2
- Nitrogen metabolism: 3, 6
- D-Glutamine and D-glutamate metabolism: 3, 5
- Aminobenzoate degradation: 3, 2
- Vitamin B6 metabolism: 3, 2
- Lysine biosynthesis: 3, 5
- Pyruvate metabolism: 3, 3
- Ubiquinone and other terpenoid-quinone biosynthesis: 3, 2
- Tyrosine metabolism: 3, 4
- Valine, leucine and isoleucine degradation: 3, 1
- Flavone and flavonol biosynthesis: 3, 0
- Chloroalkane and chloroalkene degradation: 2, 4
- Inositol phosphate metabolism: 2, 1
- Pentose and glucuronate interconversions: 2, 3
- Citrate cycle (TCA cycle): 2, 3
- Methane metabolism: 2, 2
- Aminoacyl-tRNA biosynthesis: 2, 1
- Carbon fixation in photosynthetic organisms: 2, 3
- Naphthalene degradation: 2, 2
- Fatty Acid Degradation: 2, 2
- Cyanoamino acid metabolism: 2, 1
- Sulfur metabolism: 2, 1
- Glutathione metabolism: 2, 1
- vanillin biosynthesis I: 2, 0
- archaetidylserine and archaetidylethanolamine biosynthesis: 2, 0
- Flavonoid biosynthesis: 2, 0
- pyoverdine I biosynthesis: 2, 0
- hypotaurine degradation: 2, 0
- gibberellin biosynthesis IV (Gibberella fujikuroi): 2, 0
- Styrene degradation: 1, 1
- Tryptophan metabolism: 1, 1
- cyanate degradation: 1, 1
- Ascorbate and aldarate metabolism: 1, 1
- Butirosin and neomycin biosynthesis: 1, 1
- S-methyl-5'-thioadenosine degradation III: 1, 1
- Histidine metabolism: 1, 1
- Steroid hormone biosynthesis: 1, 1
- D-Alanine metabolism: 1, 1
- Drug metabolism - other enzymes: 1, 2
- base-degraded thiamine salvage: 1, 1
- molybdenum cofactor biosynthesis: 1, 2
- Biosynthesis of ansamycins: 1, 2
- N-Glycan biosynthesis: 1, 1
- superpathway of seleno-compound metabolism: 1, 1
- Limonene and pinene degradation: 1, 1
- Caprolactam degradation: 1, 1
- Retinol metabolism: 1, 1
- Glycosphingolipid biosynthesis - ganglio series: 1, 2
- Phenylpropanoid biosynthesis: 1, 1
- enterobacterial common antigen biosynthesis: 1, 1
- resveratrol degradation: 1, 0
- luteolin biosynthesis: 1, 0
- nitrate reduction I (denitrification): 1, 0
- thiosulfate oxidation II (via tetrathionate): 1, 0
- Benzoate degradation: 1, 0
- poly(ribitol phosphate) wall teichoic acid biosynthesis I (B. subtilis): 1, 0
- fructoselysine and psicoselysine degradation: 1, 0
- Taurine and hypotaurine metabolism: 1, 0
- rosmarinic acid biosynthesis I: 1, 0
- prunasin and amygdalin biosynthesis: 1, 0
- 4-aminophenol degradation: 1, 0
- formaldehyde assimilation I (serine pathway): 1, 0
- assimilatory sulfate reduction II: 1, 0
- Stilbenoid, diarylheptanoid and gingerol biosynthesis: 1, 0
- quercetin sulfate biosynthesis: 1, 0
- indole-3-acetate degradation: 1, 0
- Biosynthesis of unsaturated fatty acids: 1, 0
- xanthohumol biosynthesis: 1, 0
- nitrogen fixation II (flavodoxin): 1, 0
- L-methionine biosynthesis IV (archaea): 1, 0
- hydrogen production I: 1, 0
- nitrite-dependent anaerobic methane oxidation: 1, 0
- iron reduction and absorption: 1, 0

Biomass reaction Biomass Reaction: 0.4 Protein biosynthesis + 0.15 RNA transcription + 0.05 DNA replication + 0.05 Lipid + 0.2 Cell Wall polymer + 0.2 Cofactor Pool + 20 H2O + 20 ATP => Biomass + 20 ADP + 20 Phosphate